# Phosphatidylcholine Biosynthesis PC(14:1(9Z)/20:4(5Z,8Z,11Z,14Z)) (SMP0014262, PW015133)

Organism: Homo sapiens
Category: Metabolite Pathway / Metabolic

## Description
Phosphatidylcholines (PC) are a class of phospholipids that incorporate a phosphocholine headgroup into a diacylglycerol backbone. They are the most abundant phospholipid in eukaryotic cell membranes and has both structural and signalling roles. In eukaryotes, there exist two phosphatidylcholine biosynthesis pathways: the Kennedy pathway and the methylation pathway. The Kennedy pathway begins with the direct phosphorylation of free choline into phosphocholine followed by conversion into CDP-choline and subsequently phosphatidylcholine. It is the major synthesis route in animals. The methylation pathway involves the 3 successive methylations of phosphatidylethanolamine to form phosphatidylcholine. The first reaction of the Kennedy pathway involves the cytosol-localized enzyme choline/ethanolamine kinase catalyzing the conversion of choline into phosphocholine. Second, choline-phosphate cytidylyltransferase, localized to the endoplasmic reticulum membrane, catalyzes the conversion of phosphocholine to CDP-choline. Last, choline/ethanolaminephosphotransferase catalyzes phosphatidylcholine biosynthesis from CDP-choline. It requires either magnesium or manganese ions as cofactors. A parallel Kennedy pathway forms phosphatidylethanolamine from ethanolamine - the only difference being a different enzyme, ethanolamine-phosphate cytidylyltransferase, catalyzing the second step. Phosphatidylethanolamine is also synthesized from phosphatidylserine in the mitochondrial membrane by phosphatidylserine decarboxylase. Phosphatidylethanolamine funnels into the methylation pathway in which phosphatidylethanolamine N-methyltransferase (PEMT) then catalyzes three sequential N-methylation steps to convert phosphatidylethanolamine to phosphatidylcholine. PEMT uses S-adenosyl-L-methionine as a methyl donor.

## Steps
1. PS(14:1(9Z)/20:4(5Z,8Z,11Z,14Z)) => PE(14:1(9Z)/20:4(5Z,8Z,11Z,14Z)) + Carbon dioxide; catalyst: Phosphatidylserine decarboxylase proenzyme (PISD)
2. PE(14:1(9Z)/20:4(5Z,8Z,11Z,14Z)) + S-Adenosylmethionine => S-Adenosylhomocysteine + PE-NMe(14:1(9Z)/20:4(5Z,8Z,11Z,14Z)); catalyst: Phosphatidylethanolamine N-methyltransferase (PEMT)
3. PE-NMe(14:1(9Z)/20:4(5Z,8Z,11Z,14Z)) + S-Adenosylmethionine => S-Adenosylhomocysteine + PE-NMe2(14:1(9Z)/20:4(5Z,8Z,11Z,14Z)); catalyst: Phosphatidylethanolamine N-methyltransferase (PEMT); EC 2.1.1.71
4. PE-NMe2(14:1(9Z)/20:4(5Z,8Z,11Z,14Z)) + S-Adenosylmethionine => S-Adenosylhomocysteine + PC(14:1(9Z)/20:4(5Z,8Z,11Z,14Z)); catalyst: Phosphatidylethanolamine N-methyltransferase (PEMT); EC 2.1.1.71
5. Ethanolamine + Adenosine triphosphate => Adenosine diphosphate + Hydrogen Ion + O-Phosphoethanolamine; catalyst: Choline kinase alpha (CHKA); EC 2.7.1.82
6. Cytidine triphosphate + O-Phosphoethanolamine => CDP-Ethanolamine + Pyrophosphate; catalyst: Ethanolamine-phosphate cytidylyltransferase (PCYT2); EC 2.7.7.14
7. CDP-Ethanolamine + DG(14:1(9Z)/20:4(5Z,8Z,11Z,14Z)/0:0) => Cytidine monophosphate + PE(14:1(9Z)/20:4(5Z,8Z,11Z,14Z)); catalyst: Choline/ethanolaminephosphotransferase 1 (CEPT1)
8. Choline + Adenosine triphosphate => Adenosine diphosphate + Phosphorylcholine; catalyst: Choline kinase alpha (CHKA)
9. Cytidine triphosphate + Phosphorylcholine => CDP-Choline + Pyrophosphate; catalyst: Choline-phosphate cytidylyltransferase A (PCYT1A); EC 2.7.7.15
10. CDP-Choline + DG(14:1(9Z)/20:4(5Z,8Z,11Z,14Z)/0:0) => Cytidine monophosphate + Hydrogen Ion + PC(14:1(9Z)/20:4(5Z,8Z,11Z,14Z)); catalyst: Choline/ethanolaminephosphotransferase 1 (CEPT1)

## Proteins
Phosphatidylethanolamine N-methyltransferase (PEMT, Q9UBM1); Phosphatidylserine decarboxylase proenzyme (PISD, Q9UG56); Ethanolamine-phosphate cytidylyltransferase (PCYT2, Q99447); Choline/ethanolaminephosphotransferase 1 (CEPT1, Q9Y6K0); Choline kinase alpha (CHKA, P35790); Choline-phosphate cytidylyltransferase A (PCYT1A, P49585)

## Metabolites
Adenosine diphosphate; Adenosine triphosphate; CDP-Choline; CDP-Ethanolamine; Carbon dioxide; Choline; Cytidine monophosphate; Cytidine triphosphate; DG(14:1(9Z)/20:4(5Z,8Z,11Z,14Z)/0:0); Ethanolamine; Hydrogen Ion; O-Phosphoethanolamine; PC(14:1(9Z)/20:4(5Z,8Z,11Z,14Z)); PE(14:1(9Z)/20:4(5Z,8Z,11Z,14Z)); PE-NMe(14:1(9Z)/20:4(5Z,8Z,11Z,14Z)); PE-NMe2(14:1(9Z)/20:4(5Z,8Z,11Z,14Z)); PS(14:1(9Z)/20:4(5Z,8Z,11Z,14Z)); Phosphorylcholine; Pyrophosphate; S-Adenosylhomocysteine; S-Adenosylmethionine

## References
PMID 19915674, PMID 22791820, PMID 10893425, PMID 24387990, PMID 24387991, PMID 7918629, PMID 9083101, PMID 14702039